Mb_iAF692 (ankueken/network_reduction_by_balanced_complexes): Valine Leucine and Isoleucine Metabolism
Organism: an organism or community that the file does not name
21 reactions and 17 genes.

- 2 Oxobutanoate + H + Pyruvate => S 2 Aceto 2 hydroxybutanoate + CO2 in the cytosol. 2 aceto 2 hydroxybutanoate synthase (EC 2.2.1.6), encoded by (MBd3285 or MBd3018) and (MBd4841 or MBd3276 or MBd3284 or MBd0585). PROTEIN_ASSOCIATION: ( IlvN1 and IlvN2 )
PROTEIN_CLASS:
- S 2 Aceto 2 hydroxybutanoate + H + Nicotinamide adenine dinucleotide phosphate reduced => R 2 3 Dihydroxy 3 methylpentanoate + NADP+ in the cytosol. ketol acid reductoisomerase 2 Acetolactate (EC 1.1.1.86), encoded by MBd3286. PROTEIN_ASSOCIATION: IlvC
PROTEIN_CLASS: 1.1.1.86
- R 2 3 Dihydroxy 3 methylpentanoate => S 3 Methyl 2 oxopentanoate + H2O in the cytosol. Dihydroxy acid dehydratase 2 3 dihydroxy 3 methylpentanoate (EC 4.2.1.9), encoded by MBd0262 or MBd1086. PROTEIN_ASSOCIATION: IlvD
PROTEIN_CLASS:
- S 3 Methyl 2 oxopentanoate + L Glutamate => 2 Oxoglutarate + L Isoleucine in the cytosol. isoleucine transaminase (EC 2.6.1.42), encoded by MBd4755. PROTEIN_ASSOCIATION: IlvE
PROTEIN_CLASS: 2.6.1.42
- 2 Oxoglutarate + L Isoleucine => S 3 Methyl 2 oxopentanoate + L Glutamate in the cytosol. isoleucine transaminase (EC 2.6.1.42), encoded by MBd4755. PROTEIN_ASSOCIATION: IlvE
PROTEIN_CLASS: 2.6.1.42
- 4 Methyl 2 oxopentanoate + L Glutamate => 2 Oxoglutarate + L Leucine in the cytosol. leucine transaminase (EC 2.6.1.42, 2.6.1.6, 2.6.1.67), encoded by MBd4755. PROTEIN_ASSOCIATION: IlvE
PROTEIN_CLASS: 2.6.1.6
- 2 Oxoglutarate + L Leucine => 4 Methyl 2 oxopentanoate + L Glutamate in the cytosol. leucine transaminase (EC 2.6.1.42, 2.6.1.6, 2.6.1.67), encoded by MBd4755. PROTEIN_ASSOCIATION: IlvE
PROTEIN_CLASS: 2.6.1.6
- 3 Methyl 2 oxobutanoate + L Glutamate => 2 Oxoglutarate + L Valine in the cytosol. valine transaminase (EC 2.6.1.42, 2.6.1.6), encoded by MBd4755. PROTEIN_ASSOCIATION: IlvE
PROTEIN_CLASS: 2.6.1.42
- 2 Oxoglutarate + L Valine => 3 Methyl 2 oxobutanoate + L Glutamate in the cytosol. valine transaminase (EC 2.6.1.42, 2.6.1.6), encoded by MBd4755. PROTEIN_ASSOCIATION: IlvE
PROTEIN_CLASS: 2.6.1.42
- 3 Methyl 2 oxobutanoate + Acetyl CoA + H2O => 3 Carboxy 3 hydroxy 4 methylpentanoate + CoA + H in the cytosol. 2 isopropylmalate synthase (EC 2.3.3.13), encoded by MBd4722 or MBd3283 or MBd3403. PROTEIN_ASSOCIATION: LeuA
PROTEIN_CLASS: 4.1.3.12
- 3 Carboxy 3 hydroxy 4 methylpentanoate => 2 Isopropylmaleate + H2O in the cytosol. 2 isopropylmalate hydratase (EC 4.2.1.33), encoded by (MBd1284 or MBd2405) and MBd2506. PROTEIN_ASSOCIATION: ( LeuC and LeuD )
PROTEIN_CLASS: 4.2.1.33
- 2 Isopropylmaleate + H2O => 3 Carboxy 3 hydroxy 4 methylpentanoate in the cytosol. 2 isopropylmalate hydratase (EC 4.2.1.33), encoded by (MBd1284 or MBd2405) and MBd2506. PROTEIN_ASSOCIATION: ( LeuC and LeuD )
PROTEIN_CLASS: 4.2.1.33
- 2 Isopropylmaleate + H2O => 3 Carboxy 2 hydroxy 4 methylpentanoate in the cytosol. 3 isopropylmalate dehydratase (EC 4.2.1.33), encoded by (MBd1284 or MBd2405) and MBd2506. PROTEIN_ASSOCIATION: ( LeuC and LeuD )
PROTEIN_CLASS: 4.2.1.33
- 3 Carboxy 2 hydroxy 4 methylpentanoate + NAD+ => 3 Carboxy 4 methyl 2 oxopentanoate + H + Nicotinamide adenine dinucleotide reduced in the cytosol. 3 isopropylmalate dehydrogenase (EC 1.1.1.85), encoded by MBd2507. PROTEIN_ASSOCIATION: LeuB
PROTEIN_CLASS: 1.1.1.85
- 3 Carboxy 4 methyl 2 oxopentanoate + H => 4 Methyl 2 oxopentanoate + CO2 in the cytosol. 2 Oxo 4 methyl 3 carboxypentanoate decarboxylation (EC 1.1.1.85), no gene assigned. PROTEIN_ASSOCIATION:
PROTEIN_CLASS:
- 3 Carboxy 2 hydroxy 4 methylpentanoate => 2 Isopropylmaleate + H2O in the cytosol. 3 isopropylmalate dehydratase (EC 4.2.1.33), encoded by (MBd1284 or MBd2405) and MBd2506. PROTEIN_ASSOCIATION: ( LeuC and LeuD )
PROTEIN_CLASS: 4.2.1.33
- R 2 3 Dihydroxy 3 methylpentanoate + NADP+ => S 2 Aceto 2 hydroxybutanoate + H + Nicotinamide adenine dinucleotide phosphate reduced in the cytosol. ketol acid reductoisomerase 2 Acetolactate (EC 1.1.1.86), encoded by MBd3286. PROTEIN_ASSOCIATION: IlvC
PROTEIN_CLASS: 1.1.1.86
- H + 2 Pyruvate => S 2 Acetolactate + CO2 in the cytosol. acetolactate synthase (EC 2.2.1.6), encoded by (MBd3285 or MBd3018) and (MBd4841 or MBd3276 or MBd3284 or MBd0585). PROTEIN_ASSOCIATION: ( IlvN1 and IlvN2 )
PROTEIN_CLASS: 4.1.3.18
- S 2 Acetolactate + H + Nicotinamide adenine dinucleotide phosphate reduced => R 2 3 Dihydroxy 3 methylbutanoate + NADP+ in the cytosol. ketol acid reductoisomerase 2 3 dihydroxy 3 methylbutanoate (EC 1.1.1.383, 1.1.1.86), encoded by MBd3286. PROTEIN_ASSOCIATION: IlvC
PROTEIN_CLASS: 1.1.1.86
- R 2 3 Dihydroxy 3 methylbutanoate => 3 Methyl 2 oxobutanoate + H2O in the cytosol. dihydroxy acid dehydratase 2 3 dihydroxy 3 methylbutanoate (EC 4.2.1.9), encoded by MBd0262 or MBd1086. PROTEIN_ASSOCIATION: IlvD
PROTEIN_CLASS: 4.2.1.9
- R 2 3 Dihydroxy 3 methylbutanoate + NADP+ => S 2 Acetolactate + H + Nicotinamide adenine dinucleotide phosphate reduced in the cytosol. ketol acid reductoisomerase 2 3 dihydroxy 3 methylbutanoate (EC 1.1.1.383, 1.1.1.86), encoded by MBd3286. PROTEIN_ASSOCIATION: IlvC
PROTEIN_CLASS: 1.1.1.86